Cardiolipin Biosynthesis CL(12:0/i-17:0/i-17:0/a-25:0) (SMP0194493)

Organism: Homo sapiens
Category: Metabolite Pathway / Metabolic

Description:
Cardiolipin (CL) is an important component of the inner mitochondrial membrane where it constitutes about 20% of the total lipid composition. It is essential for the optimal function of numerous enzymes that are involved in mitochondrial energy metabolism (Wikipedia). Cardiolipin biosynthesis occurs mainly in the mitochondria, but there also exists an alternative synthesis route for CDP-diacylglycerol that takes place in the endoplasmic reticulum. This second route may supplement this pathway. All membrane-localized enzymes are coloured dark green in the image. First, dihydroxyacetone phosphate (or glycerone phosphate) from glycolysis is used by the cytosolic enzyme glycerol-3-phosphate dehydrogenase [NAD(+)] to synthesize sn-glycerol 3-phosphate. Second, the mitochondrial outer membrane enzyme glycerol-3-phosphate acyltransferase esterifies an acyl-group to the sn-1 position of sn-glycerol 3-phosphate to form 1-acyl-sn-glycerol 3-phosphate (lysophosphatidic acid or LPA). Third, the enzyme 1-acyl-sn-glycerol-3-phosphate acyltransferase converts LPA into phosphatidic acid (PA or 1,2-diacyl-sn-glycerol 3-phosphate) by esterifying an acyl-group to the sn-2 position of the glycerol backbone. PA is then transferred to the inner mitochondrial membrane to continue cardiolipin synthesis. Fourth, magnesium-dependent phosphatidate cytidylyltransferase catalyzes the conversion of PA into CDP-diacylglycerol. Fifth, CDP-diacylglycerol--glycerol-3-phosphate 3-phosphatidyltransferase synthesizes phosphatidylglycerophosphate (PGP). Sixth, phosphatidylglycerophosphatase and protein-tyrosine phosphatase dephosphorylates PGP to form phosphatidylglycerol (PG). Last, cardiolipin synthase catalyzes the synthesis of cardiolipin by transferring a phosphatidyl group from a second CDP-diacylglycerol to PG. It requires a divalent metal cation cofactor.

Reactions among these elements:
1. Dihydroxyacetone phosphate + NADH => Glycerol 3-phosphate + NAD; enzyme: Glycerol-3-phosphate dehydrogenase [NAD(+)], cytoplasmic (GPD1)
2. Lauroyl-CoA + Glycerol 3-phosphate => Coenzyme A + LysoPA(12:0/0:0); enzyme: Glycerol-3-phosphate acyltransferase (GPAM), glycerol-3-phosphate acyltransferase

Proteins:
Glycerol-3-phosphate dehydrogenase [NAD(+)], cytoplasmic (GPD1, P21695); 1-Acyl-sn-glycerol-3-phosphate acyltransferase epsilon (AGPAT5, Q9NUQ2); Phosphatidate cytidylyltransferase 2 (CDS2, O95674); CDP-diacylglycerol--glycerol-3-phosphate 3-phosphatidyltransferase, mitochondrial (PGS1, Q32NB8); Phosphatidylglycerophosphatase and protein-tyrosine phosphatase 1 (PTPMT1, Q8WUK0); Cardiolipin synthase (CRLS1, Q9UJA2); Glycerol-3-phosphate acyltransferase

Genes in the diagram:
GPAM

Metabolites:
CDP-DG(i-17:0/a-25:0); Coenzyme A; Cytidine monophosphate; Cytidine triphosphate; Dihydroxyacetone phosphate; Glycerol 3-phosphate; Hydrogen Ion; Isoheptadecanoyl-CoA; Lauroyl-CoA; LysoPA(12:0/0:0); NAD; NADH; PG(16:0/16:0); Phosphate; Pyrophosphate; Water

References:
PMID 16678169, PMID 21173190, PMID 22409430, PMID 16460752, PMID 24549054, PMID 7772607, PMID 14702039, PMID 17974005